SRR9220163.asm1 (Gibbons-Lab/2021_microbiome_course_data): PEP-dependent transporter
Organism: an organism or community that the file does not name
5 reactions and 17 genes.
The model file names no subsystems; reactions are grouped by the subsystem or pathway that their identifiers have in BiGG, VMH, KEGG or MetaCyc, so a group may be only a fragment of its pathway.

- Cellobiose [extracellular space] + 2 H+ [cytosol] + Phosphoenolpyruvate [cytosol] => Cellobiose 6 phosphate C12H21O14P [cytosol] + Pyruvate [cytosol]. CELLBpts_2, encoded by k141_15_250 or (k141_15_250 and k141_47_151) or (k141_1_41 and k141_1_42) or (k141_33_67 and k141_45_41) or (k141_45_21 and k141_45_40 and k141_45_42).
- Diacetylchitobiose [extracellular space] + Phosphoenolpyruvate [cytosol] => Diacetylchitobiose-6-phosphate [cytosol] + Pyruvate [cytosol]. DACHpts, encoded by k141_15_250 and k141_47_150.
- Alpha D-glucose [extracellular space] + Phosphoenolpyruvate [cytosol] => Alpha-D-glucose 6 phosphate [cytosol] + Pyruvate [cytosol]. GLCADpts, encoded by k141_15_294 and k141_28_123.
- Phosphoenolpyruvate [cytosol] + D-Sorbitol [extracellular space] => Pyruvate [cytosol] + D-Sorbitol 6-phosphate [cytosol]. D-sorbitol transport via PEP:Pyr PTS, encoded by k141_48_10 or k141_48_11 or (k141_16_7 and k141_16_8).
- Phosphoenolpyruvate [cytosol] + Tagatose [extracellular space] => Pyruvate [cytosol] + D-Tagatose 6-phosphate [cytosol]. TGTpts, encoded by k141_48_36.

Genes: k141_15_250, k141_47_151, k141_1_41, k141_1_42, k141_33_67, k141_45_41, k141_45_21, k141_45_40, k141_45_42, k141_47_150, k141_15_294, k141_28_123, k141_48_10, k141_48_11, k141_16_7, k141_16_8, k141_48_36